One subsystem of EMBL GEMs Corynebacterium tuscaniense DNF00037, a genome-scale metabolic model of Corynebacterium tuscaniense DNF00037: 6 reactions and 4 genes.
The model file names no subsystems; reactions are grouped by the subsystem or pathway that their identifiers have in BiGG, VMH, KEGG or MetaCyc, so a group may be only a fragment of its pathway.

reaction | equation | compartment | EC | gene rule | PMID
Lysine oxygenase | L-Lysine + O2 -> CO2 + H+ + H2O + 5-Aminopentanamide | cytosol | 1.13.12.2 | - | -
APENTAMAH | H2O + 5-Aminopentanamide -> 5-Aminopentanoate + Ammonia | cytosol | 3.5.1.30 | - | -
5-aminopentanoate:2-oxoglutarate aminotransferase | 2-Oxoglutarate + 5-Aminopentanoate <-> L-Glutamate + 5-Oxopentanoate | cytosol | 2.6.1.48 | - | -
Glutarate-semialdehyde:NAD+ oxidoreductase | H2O + NAD+ + 5-Oxopentanoate -> 2 H+ + NADH + Glutarate | cytosol | 1.2.1.20 | WP_034663113.1 or WP_034664591.1 or WP_034664601.1 | -
Glutaryl-CoA synthetase | ATP + CoA + Glutarate -> ADP + Phosphate + Glutaryl-CoA | cytosol | 6.2.1.6 | - | -
Glutaryl-CoA dehydrogenase (citosol) | FAD + H+ + Glutaryl-CoA -> Crotonoyl-CoA + CO2 + FADH2 | cytosol | 1.3.99.7 | WP_034663791.1 | -

Subsystem: Lysine metabolism